A KEGG organism pathway
Organism: Leishmania infantum (Eukaryotes > Protists > Euglenozoa > Kinetoplasts)
Genes are placed on KEGG's reference pathway by orthology. The organism may not use every step.

[Reaction sequence 1]
(1) D-Fructose 6-phosphate => D-Glucosamine 6-phosphate. L-Glutamine + D-Fructose 6-phosphate <=> L-Glutamate + D-Glucosamine 6-phosphate (R00768, EC 2.6.1.16). Catalysed by glutamine---fructose-6-phosphate transaminase (isomerizing): LINJ_06_0980.
(2) D-Glucosamine 6-phosphate => N-Acetyl-D-glucosamine 6-phosphate. Acetyl-CoA + D-Glucosamine 6-phosphate <=> CoA + N-Acetyl-D-glucosamine 6-phosphate (R02058, EC 2.3.1.4). Catalysed by glucosamine-phosphate N-acetyltransferase: LINJ_28_3250.
(3) N-Acetyl-D-glucosamine 6-phosphate <=> N-Acetyl-alpha-D-glucosamine 1-phosphate (R08193, EC 5.4.2.3). Catalysed by phosphoacetylglucosamine mutase: LINJ_07_0930.
(4) N-Acetyl-alpha-D-glucosamine 1-phosphate => UDP-N-acetyl-alpha-D-glucosamine. UTP + N-Acetyl-alpha-D-glucosamine 1-phosphate <=> Diphosphate + UDP-N-acetyl-alpha-D-glucosamine (R00416, EC 2.7.7.23). Catalysed by UDP-N-acetylglucosamine/UDP-N-acetylgalactosamine diphosphorylase: LINJ_33_2650.

[Reaction sequence 2]
(1) alpha-D-Glucose => alpha-D-Glucose 6-phosphate. ATP + alpha-D-Glucose <=> ADP + alpha-D-Glucose 6-phosphate (R01786, EC 2.7.1.1, 2.7.1.2). Catalysed by hexokinase: LINJ_21_0300, LINJ_21_0310; glucokinase: LINJ_36_2450.
(2) alpha-D-Glucose 6-phosphate => D-Glucose 1-phosphate. D-Glucose 1-phosphate <=> alpha-D-Glucose 6-phosphate (R00959, EC 5.4.2.2). Catalysed by phosphoglucomutase: LINJ_21_0700, LINJ_34_3580.
(3) D-Glucose 1-phosphate => UDP-glucose. UTP + D-Glucose 1-phosphate <=> Diphosphate + UDP-glucose (R00289, EC 2.7.7.64, 2.7.7.9). Catalysed by UTP--glucose-1-phosphate uridylyltransferase: LINJ_18_0990; UDP-sugar pyrophosphorylase: USP (LINJ_17_1260).

[Reaction sequence 3]
(1) D-Mannose => D-Mannose 6-phosphate. ATP + D-Mannose <=> ADP + D-Mannose 6-phosphate (R01326, EC 2.7.1.1). Catalysed by hexokinase: LINJ_21_0300, LINJ_21_0310.
(2) D-Mannose 6-phosphate <=> D-Mannose 1-phosphate (R01818, EC 5.4.2.8). Catalysed by phosphomannomutase: PMM (LINJ_36_2070).
(3) D-Mannose 1-phosphate => GDP-mannose. GTP + D-Mannose 1-phosphate <=> Diphosphate + GDP-mannose (R00885, EC 2.7.7.13). Catalysed by mannose-1-phosphate guanylyltransferase: GDPMP (LINJ_23_0120).

[Reaction sequence 4]
(1) UDP-glucose <=> UDP-alpha-D-galactose (R00291, EC 5.1.3.2). Catalysed by UDP-glucose 4-epimerase: LINJ_33_2430.
(2) UDP-alpha-D-galactose <=> UDP-alpha-D-galactofuranose (R00505, EC 5.4.99.9). Catalysed by UDP-galactopyranose mutase: GLF (LINJ_18_0200).

[Reaction sequence 5]
(1) L-Fucose => L-Fucose 1-phosphate. ATP + L-Fucose <=> ADP + L-Fucose 1-phosphate (R03161, EC 2.7.1.52). Catalysed by arabinokinase / fucokinase / arabinose-1-phosphate guanylyltransferase / fucose-1-phosphate guanylyltransferase: LINJ_16_0450, LINJ_16_0490.
(2) L-Fucose 1-phosphate => GDP-L-fucose. GTP + L-Fucose 1-phosphate <=> Diphosphate + GDP-L-fucose (R01951, EC 2.7.7.30). Catalysed by arabinokinase / fucokinase / arabinose-1-phosphate guanylyltransferase / fucose-1-phosphate guanylyltransferase: LINJ_16_0450, LINJ_16_0490.

[Further reactions]
D-Fructose 6-phosphate <=> D-Mannose 6-phosphate. D-Mannose 6-phosphate <=> D-Fructose 6-phosphate (R00772, EC 5.3.1.8). Catalysed by mannose-6-phosphate isomerase: PMI (LINJ_32_1660).
N-Acetyl-alpha-D-galactosamine 1-phosphate => UDP-N-acetyl-D-galactosamine. UTP + N-Acetyl-alpha-D-galactosamine 1-phosphate <=> Diphosphate + UDP-N-acetyl-D-galactosamine (R10183, EC 2.7.7.83). Catalysed by UDP-N-acetylglucosamine/UDP-N-acetylgalactosamine diphosphorylase: LINJ_33_2650.
UDP-glucose => UDP-4-dehydro-6-deoxy-D-glucose. UDP-glucose <=> UDP-4-dehydro-6-deoxy-D-glucose + H2O (R00293, EC 4.2.1.76). Catalysed by UDP-glucose 4,6-dehydratase: LINJ_26_2240.
D-Glucuronate 1-phosphate => UDP-glucuronate. UTP + D-Glucuronate 1-phosphate <=> Diphosphate + UDP-glucuronate (R01381, EC 2.7.7.64). Catalysed by UDP-sugar pyrophosphorylase: USP.
alpha-D-Galactose => alpha-D-Galactose 1-phosphate. ATP + alpha-D-Galactose <=> ADP + alpha-D-Galactose 1-phosphate (R01092, EC 2.7.1.6). Catalysed by galactokinase: LINJ_35_2790.
beta-L-Arabinose 1-phosphate => UDP-L-arabinose. UTP + beta-L-Arabinose 1-phosphate <=> Diphosphate + UDP-L-arabinose (R03077, EC 2.7.7.64). Catalysed by UDP-sugar pyrophosphorylase: USP.
alpha-D-Glucose 6-phosphate <=> D-Fructose 6-phosphate (R13199, EC 5.3.1.9). Catalysed by glucose-6-phosphate isomerase: PGI (LINJ.12.0490).
D-Fructose => D-Fructose 6-phosphate. ATP + D-Fructose <=> ADP + D-Fructose 6-phosphate (R00760, EC 2.7.1.1). Catalysed by hexokinase: LINJ_21_0300, LINJ_21_0310.
D-Glucosamine => D-Glucosamine 6-phosphate. ATP + D-Glucosamine <=> ADP + D-Glucosamine 6-phosphate (R01961, EC 2.7.1.1). Catalysed by hexokinase: LINJ_21_0300, LINJ_21_0310.
D-Arabinose => alpha-D-Arabinopyranose 1-phosphate. ATP + D-Arabinose <=> ADP + alpha-D-Arabinopyranose 1-phosphate (R12824, EC 2.7.1.-). Catalysed by arabinokinase / fucokinase / arabinose-1-phosphate guanylyltransferase / fucose-1-phosphate guanylyltransferase: LINJ_16_0450, LINJ_16_0490.
alpha-D-Arabinopyranose 1-phosphate => GDP-D-arabinopyranose. GTP + alpha-D-Arabinopyranose 1-phosphate <=> Diphosphate + GDP-D-arabinopyranose (R12825, EC 2.7.7.-). Catalysed by arabinokinase / fucokinase / arabinose-1-phosphate guanylyltransferase / fucose-1-phosphate guanylyltransferase: LINJ_16_0450, LINJ_16_0490.

This pathway is Biosynthesis of nucleotide sugars - Leishmania infantum.
KEGG pathway lif01250
Class: Pathway map

[Modules complete in this genome]
UDP-Glc biosynthesis, Glc => UDP-Glc (M00549)
UDP-GlcNAc biosynthesis, eukaryotes, Fru-6P => UDP-GlcNAc (M00892)
UDP-Galf biosynthesis, UDP-Glc => UDP-Galf (M01004)
GDP-Man biosynthesis, Man => GDP-Man (M01015)
GDP-L-Fuc biosynthesis, L-Fuc => GDP-L-Fuc (M01001)
GDP-Man biosynthesis, Fru-6P => GDP-Man (M01000)
